Nitrotoluene degradation in Dorea formicigenerans (metagenomic species pangenome msp_0506)
Subsystem of Gut microbiome atlas model msp_0506, a genome-scale metabolic model of Dorea formicigenerans (metagenomic species pangenome msp_0506). It holds 3 reactions.
The model file names no subsystems; reactions are grouped by the subsystem or pathway that their identifiers have in BiGG, VMH, KEGG or MetaCyc, so a group may be only a fragment of its pathway.

1. rxn07804, EC 1.-.-.-
   2 NADPH + 2 H+ + Trinitrotoluene -> H2O + 2 NADP + 4-Hydroxylamino-2,6-dinitrotoluene  (cytosol)

2. rxn07807, EC 1.-.-.-
   2 NADH + 2 H+ + Trinitrotoluene -> H2O + 2 NAD + 4-Hydroxylamino-2,6-dinitrotoluene  (cytosol)

3. rxn07832, EC 1.-.-.-
   2 NADH + 2 H+ + Trinitrotoluene <-> H2O + 2 NAD + 2-Hydroxylamino-4,6-dinitrotoluene  (cytosol)